Pathway: Bacterial secretion system - Aeromonas sp. 1805
KEGG pathway aerz03070
Organism: Aeromonas sp. 1805 (Prokaryotes > Bacteria > other Gammaproteobacteria > Aeromonas)
Derived from the reference map by orthology, which does not show that the pathway is active here.
Class: Environmental Information Processing > Membrane transport

Gram-negative bacteria secrete a wide range of proteins whose functions include biogenesis of organelles, such as pilli and flagella, nutrient acquisition, virulence, and efflux of drugs and other toxins. Six distinct secretion systems have been shown to mediate protein export through the inner and outer membranes of Gram-negative bacteria. These pathways are highly conserved throughout the Gram-negative bacterial species. In Gram-positive bacteria, secreted proteins are commonly translocated across the single membrane by the Sec pathway or the two-arginine (Tat) pathway.

## Genes
* E5E96_03030: TolC family protein [K12340]
* tolC (E5E96_04335): (GenBank) outer membrane channel protein TolC [K12340]
* E5E96_21335: EscF/YscF/HrpA family type III secretion system needle major subunit [K03221]
* E5E96_21450: type III secretion protein [K04056]
* E5E96_21425: YscX family type III secretion protein [K04059]
* E5E96_21350: EscC/YscC/HrcC family type III secretion system outer membrane ring protein [K03219]
* E5E96_21440: YopN family type III secretion system gatekeeper subunit [K04058]
* E5E96_21315: EscJ/YscJ/HrcJ family type III secretion inner membrane ring protein [K03222]
* E5E96_21465: EscR/YscR/HrcR family type III secretion system export apparatus protein [K03226]
* E5E96_21470: EscS/YscS/HrcS family type III secretion system export apparatus protein [K03227]
* E5E96_21475: EscT/YscT/HrcT family type III secretion system export apparatus protein [K03228]
* E5E96_21480: EscU/YscU/HrcU family type III secretion system export apparatus switch protein [K03229]
* E5E96_21415: EscV/YscV/HrcV family type III secretion system export apparatus protein [K03230]
* E5E96_21445: EscN/YscN/HrcN family type III secretion system ATPase [K03224; EC 7.4.2.8]
* E5E96_21460: YscQ/HrcQ family type III secretion apparatus protein [K03225]
* E5E96_21305: HrpE/YscL family type III secretion apparatus protein [K03223]
* gspD (E5E96_10105): (GenBank) type II secretion system protein GspD [K02453]
* gspC (E5E96_10100): (GenBank) type II secretion system protein GspC [K02452]
* gspF (E5E96_10115): (GenBank) type II secretion system protein GspF [K02455]
* gspG (E5E96_10120): (GenBank) type II secretion system protein GspG [K02456]
* gspH (E5E96_10130): (GenBank) type II secretion system protein GspH [K02457]
* gspI (E5E96_10135): (GenBank) type II secretion system protein GspI [K02458]
* gspJ (E5E96_10140): (GenBank) type II secretion system protein GspJ [K02459]
* E5E96_10155: general secretion pathway protein GspK [K02460]
* gspL (E5E96_10160): (GenBank) type II secretion system protein GspL [K02461]
* E5E96_10165: type II secretion system protein M [K02462]
* gspE (E5E96_10110): (GenBank) type II secretion system protein GspE [K02454; EC 7.4.2.8]
* secD (E5E96_16315): (GenBank) protein translocase subunit SecD [K03072]
* secD (E5E96_20670): (GenBank) protein translocase subunit SecD [K03072]
* secF (E5E96_16320): (GenBank) protein translocase subunit SecF [K03074]
* secF (E5E96_20665): (GenBank) protein translocase subunit SecF [K03074]
* secE (E5E96_05965): (GenBank) preprotein translocase subunit SecE [K03073]
* secG (E5E96_02060): (GenBank) preprotein translocase subunit SecG [K03075]
* secY (E5E96_08860): (GenBank) preprotein translocase subunit SecY [K03076]
* yajC (E5E96_16310): (GenBank) preprotein translocase subunit YajC [K03210]
* yidC (E5E96_07395): (GenBank) membrane protein insertase YidC [K03217]
* secA (E5E96_04900): (GenBank) preprotein translocase subunit SecA [K03070; EC 7.4.2.8]
* ftsY (E5E96_09085): (GenBank) signal recognition particle-docking protein FtsY [K03110]
* secB (E5E96_08690): (GenBank) protein-export chaperone SecB [K03071]
* E5E96_10610: signal recognition particle protein [K03106; EC 3.6.5.4]
* tatA (E5E96_07625): (GenBank) twin-arginine translocase subunit TatA [K03116]
* tatA (E5E96_09040): (GenBank) twin-arginine translocase TatA/TatE family subunit [K03116]
* tatB (E5E96_07630): (GenBank) Sec-independent protein translocase subunit TatB [K03117]
* tatC (E5E96_07635): (GenBank) twin-arginine translocase subunit TatC [K03118]
* tssI (E5E96_13070): (GenBank) type VI secretion system tip protein VgrG [K11904]
* tssI (E5E96_16775): (GenBank) type VI secretion system tip protein VgrG [K11904]
* tssI (E5E96_16880): (GenBank) type VI secretion system tip protein VgrG [K11904]
* E5E96_13065: Hcp family type VI secretion system effector [K11903]
* E5E96_13115: Hcp family type VI secretion system effector [K11903]
* E5E96_16770: Hcp family type VI secretion system effector [K11903]
* hcp (E5E96_21600): (GenBank) type VI secretion system tube protein Hcp [K11903]
* tssJ (E5E96_16830): (GenBank) type VI secretion system lipoprotein TssJ [K11906]
* tssM (E5E96_16865): (GenBank) type VI secretion system membrane subunit TssM [K11891]
* E5E96_16840: DotU family type IV/VI secretion system protein [K11892]
* tssH (E5E96_16845): (GenBank) type VI secretion system ATPase TssH [K11907]
